One subsystem of Path2Models BMID000000142057, a genome-scale metabolic model of Propionibacterium acnes 6609: 3 reactions and 3 genes.
The model assigns no subsystems; reactions are grouped by the KEGG pathway of their KEGG reaction, so a group may be only a fragment of its pathway. Arrows are two-way because the pipeline did not curate directions.

1. 4-(2-Aminoethyl)-1,2-benzenediol:oxygen oxidoreductase(deaminating)(flavin-containing), EC 1.4.3.21, 1.4.3.4, 1.4.3.6, 1.4.9.2
   H2O + dopamine + dioxygen ⇌ 3,4-dihydroxyphenylacetaldehyde + NH4(+) + hydrogen peroxide  (intracellular)
   Genes: TIB1ST10_01305

2. L-Tyrosine:oxygen oxidoreductase (deaminating), EC 1.4.3.2
   H(+) + H2O + dioxygen + L-tyrosine zwitterion ⇌ H(+) + NH4(+) + 3-(4-hydroxyphenyl)pyruvate + hydrogen peroxide  (intracellular)
   Genes: TIB1ST10_00165 or TIB1ST10_05920

3. L-tyrosine:2-oxoglutarate aminotransferase, EC 2.6.1.1, 2.6.1.5, 2.6.1.57, 2.6.1.9
   2-oxoglutarate + L-tyrosine zwitterion ⇌ 3-(4-hydroxyphenyl)pyruvate + L-glutamate  (intracellular)
   Genes: TIB1ST10_00165 or TIB1ST10_05920

Subsystem: Isoquinoline alkaloid biosynthesis